2-Oxocarboxylic acid metabolism - Actinomyces marmotae
KEGG pathway amam01210
Organism: Actinomyces marmotae (Prokaryotes > Bacteria > Actinomycetota > Actinomyces)
Projected from a reference pathway through KEGG orthologs, so not all of it need apply to this organism.
Class: Pathway map

2-Oxocarboxylic acids, also called 2-oxo acids and alpha-keto acids, are the most elementary set of metabolites that includes pyruvate (2-oxopropanoate), 2-oxobutanoate, oxaloacetate (2-oxosuccinate) and 2-oxoglutarate. This diagram illustrates the architecture of chain extension and modification reaction modules for 2-oxocarboxylic acids. The chain extension module RM001 is a tricarboxylic pathway where acetyl-CoA derived carbon is used to extend the chain length by one. The chain modification modules RM002 (including RM032) and RM033, together with a reductive amination step (RC00006 or RC00036), generate basic and branched-chain amino acids, respectively. The modification module RM030 is used in the biosynthesis of glucosinolates, a class of plant secondary metabolites, for conversion to oxime followed by addition of thio-glucose moiety. Furthermore, the chain extension from 2-oxoadipate to 2-oxosuberate is followed by coenzyme B biosynthesis in methonogenic archaea.

Valine/isoleucine biosynthesis, pyruvate => valine / 2-oxobutanoate => isoleucine (module M00019, complete in this genome):
1. Pyruvate => (S)-2-Acetolactate. (S)-2-Acetolactate + CO2 <=> 2 Pyruvate (R00226, EC 2.2.1.6). Catalysed by acetolactate synthase I/II/III large subunit: HPC72_07195; acetolactate synthase I/III small subunit: ilvN (HPC72_07190).
2. (S)-2-Acetolactate <=> 3-Hydroxy-3-methyl-2-oxobutanoic acid (R05071, EC 1.1.1.86). Catalysed by ketol-acid reductoisomerase: ilvC (HPC72_07185).
3. 3-Hydroxy-3-methyl-2-oxobutanoic acid => (R)-2,3-Dihydroxy-3-methylbutanoate. (R)-2,3-Dihydroxy-3-methylbutanoate + NADP+ <=> 3-Hydroxy-3-methyl-2-oxobutanoic acid + NADPH + H+ (R04440, EC 1.1.1.86). Catalysed by ketol-acid reductoisomerase: ilvC.
Alternative to steps 2-3: (S)-2-Acetolactate => (R)-2,3-Dihydroxy-3-methylbutanoate. (R)-2,3-Dihydroxy-3-methylbutanoate + NADP+ <=> (S)-2-Acetolactate + NADPH + H+ (R04439, EC 1.1.1.86). Catalysed by ketol-acid reductoisomerase: ilvC.
4. (R)-2,3-Dihydroxy-3-methylbutanoate => 3-Methyl-2-oxobutanoic acid. (R)-2,3-Dihydroxy-3-methylbutanoate <=> 3-Methyl-2-oxobutanoic acid + H2O (R04441, EC 4.2.1.9). Catalysed by dihydroxy-acid dehydratase: ilvD (HPC72_08745).
5. 3-Methyl-2-oxobutanoic acid <=> L-Valine. L-Valine + 2-Oxoglutarate <=> 3-Methyl-2-oxobutanoic acid + L-Glutamate (R01214, EC 2.6.1.42). Catalysed by branched-chain amino acid aminotransferase: HPC72_07175.
6. New starting compound: 2-Oxobutanoate => (S)-2-Aceto-2-hydroxybutanoate. Pyruvate + 2-Oxobutanoate <=> (S)-2-Aceto-2-hydroxybutanoate + CO2 (R08648, EC 2.2.1.6). Catalysed by acetolactate synthase I/II/III large subunit: HPC72_07195; acetolactate synthase I/III small subunit: ilvN.
7. (S)-2-Aceto-2-hydroxybutanoate <=> (R)-3-Hydroxy-3-methyl-2-oxopentanoate (R05069, EC 1.1.1.86). Catalysed by ketol-acid reductoisomerase: ilvC.
8. (R)-3-Hydroxy-3-methyl-2-oxopentanoate => (R)-2,3-Dihydroxy-3-methylpentanoate. (R)-2,3-Dihydroxy-3-methylpentanoate + NADP+ <=> (R)-3-Hydroxy-3-methyl-2-oxopentanoate + NADPH + H+ (R05068, EC 1.1.1.86). Catalysed by ketol-acid reductoisomerase: ilvC.
9. (R)-2,3-Dihydroxy-3-methylpentanoate => (S)-3-Methyl-2-oxopentanoic acid. (R)-2,3-Dihydroxy-3-methylpentanoate <=> (S)-3-Methyl-2-oxopentanoic acid + H2O (R05070, EC 4.2.1.9). Catalysed by dihydroxy-acid dehydratase: ilvD.
10. (S)-3-Methyl-2-oxopentanoic acid <=> L-Isoleucine. L-Isoleucine + 2-Oxoglutarate <=> (S)-3-Methyl-2-oxopentanoic acid + L-Glutamate (R02199, EC 2.6.1.42). Catalysed by branched-chain amino acid aminotransferase: HPC72_07175.

Citrate cycle, first carbon oxidation, oxaloacetate => 2-oxoglutarate (module M00010, complete in this genome):
1. Oxaloacetate + Acetyl-CoA => Citrate. Citrate + CoA <=> Acetyl-CoA + H2O + Oxaloacetate (R00351, EC 2.3.3.1). Catalysed by citrate synthase: HPC72_08495.
2. Citrate => Isocitrate. Citrate <=> cis-Aconitate + H2O (R01325, EC 4.2.1.3). Catalysed by aconitate hydratase: acnA (HPC72_04690). Then: Isocitrate <=> cis-Aconitate + H2O (R01900, EC 4.2.1.3). Catalysed by aconitate hydratase: acnA. Alternatively: Citrate <=> Isocitrate (R01324, EC 4.2.1.3). Catalysed by aconitate hydratase: acnA.
3. Isocitrate => 2-Oxoglutarate. Isocitrate + NADP+ <=> Oxalosuccinate + NADPH + H+ (R01899, EC 1.1.1.42). Catalysed by isocitrate dehydrogenase: HPC72_07985. Then: Oxalosuccinate <=> 2-Oxoglutarate + CO2 (R00268, EC 1.1.1.42). Catalysed by isocitrate dehydrogenase: HPC72_07985. Alternatively: Isocitrate + NADP+ <=> 2-Oxoglutarate + CO2 + NADPH + H+ (R00267, EC 1.1.1.42). Catalysed by isocitrate dehydrogenase: HPC72_07985.

Ornithine biosynthesis, glutamate => ornithine (module M00028, complete in this genome):
1. L-Glutamate => N-Acetyl-L-glutamate. Acetyl-CoA + L-Glutamate <=> CoA + N-Acetyl-L-glutamate (R00259, EC 2.3.1.1). Catalysed by amino-acid N-acetyltransferase: HPC72_08170; glutamate N-acetyltransferase / amino-acid N-acetyltransferase: argJ (HPC72_06215).
2. N-Acetyl-L-glutamate => N-Acetyl-L-glutamate 5-phosphate. ATP + N-Acetyl-L-glutamate <=> ADP + N-Acetyl-L-glutamate 5-phosphate (R02649, EC 2.7.2.8). Catalysed by acetylglutamate kinase: argB (HPC72_06210).
3. N-Acetyl-L-glutamate 5-phosphate => N-Acetyl-L-glutamate 5-semialdehyde. N-Acetyl-L-glutamate 5-semialdehyde + Orthophosphate + NADP+ <=> N-Acetyl-L-glutamate 5-phosphate + NADPH + H+ (R03443, EC 1.2.1.38). Catalysed by N-acetyl-gamma-glutamyl-phosphate reductase: HPC72_06220.
4. N-Acetyl-L-glutamate 5-semialdehyde => N-Acetylornithine. N-Acetylornithine + 2-Oxoglutarate <=> N-Acetyl-L-glutamate 5-semialdehyde + L-Glutamate (R02283, EC 2.6.1.11). Catalysed by acetylornithine/N-succinyldiaminopimelate aminotransferase: HPC72_06205.
5. N-Acetylornithine => L-Ornithine. N-Acetylornithine + L-Glutamate <=> L-Ornithine + N-Acetyl-L-glutamate (R02282, EC 2.3.1.35). Catalysed by glutamate N-acetyltransferase / amino-acid N-acetyltransferase: argJ.

Leucine biosynthesis, 2-oxoisovalerate => 2-oxoisocaproate (module M00432, complete in this genome):
1. 3-Methyl-2-oxobutanoic acid + Acetyl-CoA => alpha-Isopropylmalate. alpha-Isopropylmalate + CoA <=> Acetyl-CoA + 3-Methyl-2-oxobutanoic acid + H2O (R01213, EC 2.3.3.13). Catalysed by 2-isopropylmalate synthase: leuA (HPC72_04420), HPC72_07095.
2. alpha-Isopropylmalate => (2R,3S)-3-Isopropylmalate. alpha-Isopropylmalate <=> 2-Isopropylmaleate + H2O (R03968, EC 4.2.1.33). Catalysed by 3-isopropylmalate/(R)-2-methylmalate dehydratase large subunit: leuC (HPC72_06585); 3-isopropylmalate/(R)-2-methylmalate dehydratase small subunit: leuD (HPC72_06580). Then: (2R,3S)-3-Isopropylmalate <=> 2-Isopropylmaleate + H2O (R04001, EC 4.2.1.33). Catalysed by 3-isopropylmalate/(R)-2-methylmalate dehydratase large subunit: leuC; 3-isopropylmalate/(R)-2-methylmalate dehydratase small subunit: leuD.
3. (2R,3S)-3-Isopropylmalate => 4-Methyl-2-oxopentanoate. (2R,3S)-3-Isopropylmalate + NAD+ <=> (2S)-2-Isopropyl-3-oxosuccinate + NADH + H+ (R04426, EC 1.1.1.85). Catalysed by 3-isopropylmalate dehydrogenase: HPC72_07180. Then: 4-Methyl-2-oxopentanoate + CO2 <=> (2S)-2-Isopropyl-3-oxosuccinate (R01652). Non-enzymatic.

Isoleucine biosynthesis, pyruvate => 2-oxobutanoate (module M00535, partly present):
1. Pyruvate => (R)-2-Methylmalate. Reaction R07399. No gene is listed for this step.
2. (R)-2-Methylmalate => 2-Methylmaleate. (R)-2-Methylmalate <=> 2-Methylmaleate + H2O (R03896, EC 4.2.1.35). Catalysed by 3-isopropylmalate/(R)-2-methylmalate dehydratase large subunit: leuC; 3-isopropylmalate/(R)-2-methylmalate dehydratase small subunit: leuD.
3. 2-Methylmaleate => D-erythro-3-Methylmalate. 2-Methylmaleate + H2O <=> D-erythro-3-Methylmalate (R03898, EC 4.2.1.35). Catalysed by 3-isopropylmalate/(R)-2-methylmalate dehydratase large subunit: leuC; 3-isopropylmalate/(R)-2-methylmalate dehydratase small subunit: leuD.
4. D-erythro-3-Methylmalate => 2-Oxobutanoate. 2-Oxobutanoate + CO2 + NADH + H+ <=> D-erythro-3-Methylmalate + NAD+ (R00994, EC 1.1.1.85). Catalysed by 3-isopropylmalate dehydrogenase: HPC72_07180.

Further reactions:
L-Aspartate => 4-Phospho-L-aspartate. ATP + L-Aspartate <=> ADP + 4-Phospho-L-aspartate (R00480, EC 2.7.2.4). Catalysed by aspartate kinase: HPC72_00500.
4-Phospho-L-aspartate => L-Aspartate 4-semialdehyde. L-Aspartate 4-semialdehyde + Orthophosphate + NADP+ <=> 4-Phospho-L-aspartate + NADPH + H+ (R02291, EC 1.2.1.11). Catalysed by aspartate-semialdehyde dehydrogenase: HPC72_00505.
Links 2-Oxoglutarate + L-Phenylalanine and L-Glutamate + Phenylpyruvate. L-Phenylalanine + 2-Oxoglutarate <=> Phenylpyruvate + L-Glutamate (R00694, EC 2.6.1.1). Catalysed by aspartate aminotransferase: HPC72_08035.
Links 2-Oxoglutarate + L-Tyrosine and L-Glutamate + 3-(4-Hydroxyphenyl)pyruvate. L-Tyrosine + 2-Oxoglutarate <=> 3-(4-Hydroxyphenyl)pyruvate + L-Glutamate (R00734, EC 2.6.1.1). Catalysed by aspartate aminotransferase: HPC72_08035.
2-Oxoglutarate => Succinyl-CoA. 2-Oxoglutarate + CoA + NAD+ <=> Succinyl-CoA + CO2 + NADH + H+ (R08549, EC 1.2.1.105). Catalysed by dihydrolipoyl dehydrogenase: lpdA (HPC72_05745); multifunctional 2-oxoglutarate metabolism enzyme: HPC72_07940.
2-Oxoadipate => Glutaryl-CoA. 2-Oxoadipate + CoA + NAD+ <=> Glutaryl-CoA + CO2 + NADH + H+ (R01933, EC 1.2.1.-). Catalysed by dihydrolipoyl dehydrogenase: lpdA.
2-Oxoadipate <=> L-2-Aminoadipate. L-2-Aminoadipate + 2-Oxoglutarate <=> 2-Oxoadipate + L-Glutamate (R01939, EC 2.6.1.39). Catalysed by 2-aminoadipate transaminase: HPC72_09965.
Pyruvate => Acetyl-CoA. Pyruvate + CoA + NAD+ <=> Acetyl-CoA + CO2 + NADH + H+ (R00209, EC 1.2.1.104). Catalysed by pyruvate dehydrogenase E1 component: aceE (HPC72_05885); dihydrolipoyl dehydrogenase: lpdA; pyruvate dehydrogenase E2 component (dihydrolipoyllysine-residue acetyltransferase): sucB (HPC72_05750).
3-Methyl-2-oxobutanoic acid => 2-Methylpropanoyl-CoA. 3-Methyl-2-oxobutanoic acid + CoA + NAD+ <=> 2-Methylpropanoyl-CoA + CO2 + NADH + H+ (R01210, EC 1.2.1.25). Catalysed by dihydrolipoyl dehydrogenase: lpdA.
2-Oxobutanoate <=> (S)-2-Aminobutanoate. (S)-2-Aminobutanoate + 2-Oxoglutarate <=> 2-Oxobutanoate + L-Glutamate (R10991, EC 2.6.1.42). Catalysed by branched-chain amino acid aminotransferase: HPC72_07175.
(S)-3-Methyl-2-oxopentanoic acid => (S)-2-Methylbutanoyl-CoA. (S)-3-Methyl-2-oxopentanoic acid + CoA + NAD+ <=> (S)-2-Methylbutanoyl-CoA + CO2 + NADH + H+ (R03171, EC 1.2.1.25). Catalysed by dihydrolipoyl dehydrogenase: lpdA.
Oxaloacetate <=> L-Aspartate. L-Aspartate + 2-Oxoglutarate <=> Oxaloacetate + L-Glutamate (R00355, EC 2.6.1.1). Catalysed by aspartate aminotransferase: HPC72_08035.
alpha-Isopropylmalate => (2R,3S)-3-Isopropylmalate. (2R,3S)-3-Isopropylmalate <=> alpha-Isopropylmalate (R10170, EC 4.2.1.33). Catalysed by 3-isopropylmalate/(R)-2-methylmalate dehydratase large subunit: leuC; 3-isopropylmalate/(R)-2-methylmalate dehydratase small subunit: leuD.
(2R,3S)-3-Isopropylmalate => 4-Methyl-2-oxopentanoate. (2R,3S)-3-Isopropylmalate + NAD+ <=> 4-Methyl-2-oxopentanoate + CO2 + NADH + H+ (R10052, EC 1.1.1.85). Catalysed by 3-isopropylmalate dehydrogenase: HPC72_07180.
4-Methyl-2-oxopentanoate <=> L-Leucine. L-Leucine + 2-Oxoglutarate <=> 4-Methyl-2-oxopentanoate + L-Glutamate (R01090, EC 2.6.1.42). Catalysed by branched-chain amino acid aminotransferase: HPC72_07175.
4-Methyl-2-oxopentanoate => 3-Methylbutanoyl-CoA. 4-Methyl-2-oxopentanoate + CoA + NAD+ <=> 3-Methylbutanoyl-CoA + CO2 + NADH + H+ (R01651, EC 1.2.1.25). Catalysed by dihydrolipoyl dehydrogenase: lpdA.
L-Alanine <=> Pyruvate. L-Alanine + Glyoxylate <=> Pyruvate + Glycine (R00369, EC 2.6.1.-). Catalysed by 2-aminoadipate transaminase: HPC72_09965.
2-(2'-Methylthio)ethylmalic acid <=> 3-(2'-Methylthio)ethylmalic acid (R08620, EC 4.2.1.170). Catalysed by 3-isopropylmalate/(R)-2-methylmalate dehydratase large subunit: leuC.
Links 2-Oxo-5-methylthiopentanoic acid and Homomethionine. 2-Oxo-5-methylthiopentanoic acid + L-Amino acid <=> Homomethionine + 2-Oxo acid (R08622, EC 2.6.1.-). Catalysed by branched-chain amino acid aminotransferase: HPC72_07175.
2-(3'-Methylthio)propylmalic acid <=> 3-(3'-Methylthio)propylmalic acid (R08624, EC 4.2.1.170). Catalysed by 3-isopropylmalate/(R)-2-methylmalate dehydratase large subunit: leuC.
Links 2-Oxo-6-methylthiohexanoic acid and Dihomomethionine. 2-Oxo-6-methylthiohexanoic acid + L-Amino acid <=> Dihomomethionine + 2-Oxo acid (R08626, EC 2.6.1.-). Catalysed by branched-chain amino acid aminotransferase: HPC72_07175.
2-(4'-Methylthio)butylmalic acid <=> 3-(4'-Methylthio)butylmalic acid (R08628, EC 4.2.1.170). Catalysed by 3-isopropylmalate/(R)-2-methylmalate dehydratase large subunit: leuC.
2-(5'-Methylthio)pentylmalic acid <=> 3-(5'-Methylthio)pentylmalic acid (R08634, EC 4.2.1.170). Catalysed by 3-isopropylmalate/(R)-2-methylmalate dehydratase large subunit: leuC.
2-(6'-Methylthio)hexylmalic acid <=> 3-(6'-Methylthio)hexylmalic acid (R08641, EC 4.2.1.170). Catalysed by 3-isopropylmalate/(R)-2-methylmalate dehydratase large subunit: leuC.
2-(7'-Methylthio)heptylmalic acid <=> 3-(7'-Methylthio)heptylmalic acid (R08645, EC 4.2.1.170). Catalysed by 3-isopropylmalate/(R)-2-methylmalate dehydratase large subunit: leuC.

Modules complete in this genome:
Valine/isoleucine biosynthesis, pyruvate => valine / 2-oxobutanoate => isoleucine (M00019)
Ornithine biosynthesis, glutamate => ornithine (M00028)
Citrate cycle, first carbon oxidation, oxaloacetate => 2-oxoglutarate (M00010)
Leucine biosynthesis, 2-oxoisovalerate => 2-oxoisocaproate (M00432)
Pyruvate oxidation, pyruvate => acetyl-CoA (M00307)

Related pathways:
Citrate cycle (TCA cycle); Arginine biosynthesis; Alanine, aspartate and glutamate metabolism; Glycine, serine and threonine metabolism; Cysteine and methionine metabolism; Valine, leucine and isoleucine biosynthesis; Lysine biosynthesis; Lysine degradation; Pyruvate metabolism; Propanoate metabolism; Methane metabolism
